Glycosphingolipid biosynthesis-globo series in an organism or community that the file does not name
Subsystem of Genome-scale metabolic model for hepatocytes, iHepatocytes2322 (RyanYip-Kat/scCompass), a genome-scale metabolic model of an organism or community that the file does not name. It holds 11 reactions.

1. Globotriaosylceramide 3-Beta-N-Acetylgalactosaminyltransferase, EC 2.4.1.79
   globotriaosylceramide + UDP-N-acetyl-D-galactosamine → globoside + UDP  (compartment l)

2. HMR_0801, EC 2.4.1.228
   LacCer pool + UDP-galactose → globotriaosylceramide + UDP  (cytosol)

3. Alpha-Galactosidase, EC 3.2.1.22
   globotriaosylceramide + H2O → galactose + LacCer pool  (cytosol)

4. Globotriaosylceramide 3-Beta-N-Acetylgalactosaminyltransferase, EC 2.4.1.79
   globotriaosylceramide + UDP-N-acetyl-D-galactosamine → globoside + UDP  (cytosol)

5. Beta-N-Acetylhexosaminidase, EC 3.2.1.52
   globoside + H2O → globotriaosylceramide + N-acetylgalactosamine  (cytosol)

6. HMR 0809, EC 2.4.1.-
   globoside + UDP-galactose → galactosylgloboside + UDP  (cytosol)

7. Beta-Galactoside Alpha-2, 3-Sialyltransferase, EC 2.4.99.4
   CMP-N-acetylneuraminate + galactosylgloboside → CMP + monosialylgalactosylgloboside  (cytosol)

8. Alpha-N-Acetylneuraminate Alpha-2, 8-Sialyltransferase, EC 2.4.99.8
   monosialylgalactosylgloboside + UDP-N-acetyl-D-galactosamine → UDP + V3(NeuAc)2-Gb5Cer  (cytosol)

9. HMR_0813, EC 2.4.1.69
   galactosylgloboside + GDP-L-fucose → GDP + globo-H  (cytosol)

10. Globoside Alpha-N-Acetylgalactosaminyltransferase, EC 2.4.1.88
   globoside + UDP-N-acetyl-D-galactosamine → IV3GalNAca-Gb4Cer + UDP  (cytosol)

11. Alpha-N-Acetylgalactosaminidase, EC 3.2.1.49
   H2O + IV3GalNAca-Gb4Cer → globoside + N-acetylgalactosamine  (cytosol)